galactose degradation I (Leloir pathway) in an organism or community that the file does not name
Subsystem of ViNE_precursor (diCenzo-GC/ViNE_Reconstruction), a genome-scale metabolic model of an organism or community that the file does not name. It holds 10 reactions.

1. RXN-10639
   NoduleI_GLC-1-P <-> NoduleI_CPD-448  (C)

2. β-phosphoglucomutase
   NoduleI_CPD-448 <-> NoduleI_GLC-6-P  (C)

3. RXN-10639
   NoduleIId_GLC-1-P <-> NoduleIId_CPD-448  (C)

4. β-phosphoglucomutase
   NoduleIId_CPD-448 <-> NoduleIId_GLC-6-P  (C)

5. RXN-10639
   NoduleIIp_GLC-1-P <-> NoduleIIp_CPD-448  (C)

6. β-phosphoglucomutase
   NoduleIIp_CPD-448 <-> NoduleIIp_GLC-6-P  (C)

7. RXN-10639
   NoduleIZ_GLC-1-P <-> NoduleIZ_CPD-448  (C)

8. β-phosphoglucomutase
   NoduleIZ_CPD-448 <-> NoduleIZ_GLC-6-P  (C)

9. RXN-10639
   NoduleIII_GLC-1-P <-> NoduleIII_CPD-448  (C)

10. β-phosphoglucomutase
   NoduleIII_CPD-448 <-> NoduleIII_GLC-6-P  (C)